# D-Amino acid metabolism - Candidatus Portiera aleyrodidarum AD-CAI
KEGG pathway plc00470
Organism: Candidatus Portiera aleyrodidarum AD-CAI (Prokaryotes > Bacteria > other Gammaproteobacteria > Portiera)
Projected from a reference pathway through KEGG orthologs, so not all of it need apply to this organism.
Class: Metabolism > Metabolism of other amino acids

Reactions:
* LL-2,6-Diaminoheptanedioate <=> meso-2,6-Diaminoheptanedioate (R02735, EC 5.1.1.7). Catalysed by diaminopimelate epimerase: dapF (PAD_302).
* meso-2,6-Diaminoheptanedioate => L-Lysine. meso-2,6-Diaminoheptanedioate <=> L-Lysine + CO2 (R00451, EC 4.1.1.20). Catalysed by diaminopimelate decarboxylase: lysA (PAD_303).
